One subsystem of 2702.177 (emmamglass/bacterialvaginosis_interactions), a genome-scale metabolic model of Gardnerella vaginalis: 11 reactions and 16 genes.
The model file names no subsystems; reactions are grouped by the subsystem or pathway that their identifiers have in BiGG, VMH, KEGG or MetaCyc, so a group may be only a fragment of its pathway.
The model names genes by KEGG entries, such as gva:HMPREF0424_0465. These are probably homologs, not this organism's own genes.

1. Aspartate Racemase, EC 5.1.1.13
   L-Aspartate <-> D-Aspartate  (cytosol)
   Genes: gva:HMPREF0424_0465

2. ARGSS, EC 6.3.4.5
   Citrulline + ATP + L-Aspartate -> L-Argininosuccinate + PPi + AMP + 2 H+  (cytosol)
   Genes: gvh:HMPREF9231_0963

3. 2-(Nomega-L-arginino)succinate arginine-lyase (fumarate-forming), EC 4.3.2.1
   L-Argininosuccinate <-> L-Arginine + Fumarate  (cytosol)
   Genes: gva:HMPREF0424_0675

4. GLUN, EC 3.5.1.2, 3.5.1.38, 6.3.5.4
   H2O + L-Glutamine -> NH3 + L-Glutamate  (cytosol)
   Genes: taa:NMY3_02481 or gva:HMPREF0424_0917 or gva:HMPREF0424_0918 or haxi:HAALTHF_04080n

5. GOGAT, EC 1.4.1.13
   NADP + 2 L-Glutamate <-> 2-Oxoglutarate + NADPH + L-Glutamine + H+  (cytosol)
   Genes: evi:Echvi_1243 or dms:E8L03_11935

6. Glutamate Dehydrogenase 2, EC 1.4.1.3, 1.4.1.4
   H2O + NADP + L-Glutamate <-> NADPH + NH3 + 2-Oxoglutarate + H+  (cytosol)
   Genes: evi:Echvi_1243 or dms:E8L03_11935

7. 2-oxoglutarate-glutamate aminotransferase, EC 2.6.1.1
   2-Oxoglutarate + L-Aspartate <-> L-Glutamate + Oxaloacetate  (cytosol)
   Genes: gva:HMPREF0424_1220

8. Glucosamine--Fructose-6-Phosphate Aminotransferase (Isomerizing), EC 2.6.1.16
   L-Glutamine + D-fructose-6-phosphate <-> L-Glutamate + D-Glucosamine phosphate  (cytosol)
   Genes: gva:HMPREF0424_1065

9. Glutamate-Ammonia Ligase, EC 6.3.1.2
   ATP + NH3 + L-Glutamate -> ADP + Phosphate + L-Glutamine + H+  (cytosol)
   Genes: gva:HMPREF0424_1112 or gva:HMPREF0424_1140

10. AS, EC 6.3.5.4
   H2O + ATP + L-Aspartate + L-Glutamine -> L-Asparagine + PPi + AMP + L-Glutamate + 2 H+  (cytosol)
   Genes: gva:HMPREF0424_0474

11. ALT, EC 2.6.1.2
   2-Oxoglutarate + L-Alanine <-> Pyruvate + L-Glutamate  (cytosol)
   Genes: gva:HMPREF0424_0819 or gva:HMPREF0424_1311

Genes: taa:NMY3_02481, gva:HMPREF0424_0917, gva:HMPREF0424_0918, haxi:HAALTHF_04080n, evi:Echvi_1243, dms:E8L03_11935, gva:HMPREF0424_0474, gva:HMPREF0424_1065, gva:HMPREF0424_0465, gva:HMPREF0424_1112, gva:HMPREF0424_1140, gvh:HMPREF9231_0963, gva:HMPREF0424_1220, gva:HMPREF0424_0819, gva:HMPREF0424_1311, gva:HMPREF0424_0675

Subsystem: Alanine, aspartate and glutamate metabolism